Pantothenate and CoA biosynthesis in Gardnerella vaginalis
Subsystem of 2702.437 (emmamglass/bacterialvaginosis_interactions), a genome-scale metabolic model of Gardnerella vaginalis. It holds 9 reactions and 7 genes.
The model file names no subsystems; reactions are grouped by the subsystem or pathway that their identifiers have in BiGG, VMH, KEGG or MetaCyc, so a group may be only a fragment of its pathway.
Gene identifiers with a prefix, such as gvh:HMPREF9231_0674, appear to be sequence matches in KEGG and can belong to other species.

reaction | equation | compartment | EC | gene rule | PMID
rxn33164_c: Acetolactate Synthase | 2 Pyruvate + H+ -> CO2 + ALCTT | cytosol | 2.2.1.6 | gvh:HMPREF9231_0674 | -
rxn02128_c: ATP:pantothenate 4'-phosphotransferase | Pantetheine + ATP <-> Phosphopantetheine + ADP + H+ | cytosol | 2.7.1.33, 2.7.1.34 | gvh:HMPREF9231_0649 | -
rxn32643_c: Pantetheine-Phosphate Adenylyltransferase | Phosphopantetheine + ATP -> Dephospho-CoA + PPi | cytosol | 2.7.7.3 | gvh:HMPREF9231_0402 | -
rxn33067_c: Dephospho-Coa Kinase | ATP + Dephospho-CoA -> ADP + CoA + H+ | cytosol | 2.7.1.24 | gva:HMPREF0424_0605 or gvh:HMPREF9231_0594 | -
rxn03047_c: ATP:pantothenate 4'-phosphotransferase | N-Pantothenoylcysteine + ATP <-> (R)-4'-Phosphopantothenoyl-L-cysteine + ADP + H+ | cytosol | 2.7.1.33 | gvh:HMPREF9231_0649 | -
rxn37906_c: (R)-Pantoate:NADP+ 2-oxidoreductase | Pantoate + NADP <-> 2-Dehydropantoate + NADPH + H+ | cytosol | 1.1.1.169 | gvh:HMPREF9231_0081 | -
rxn06023_c: CoA:apo-[acyl-carrier-protein] pantetheinephosphotransferase | apo-ACP + CoA <-> Adenosine 3-5-bisphosphate + ACP | cytosol | 2.7.8.-, 2.7.8.7 | gvh:HMPREF9231_0309 | -
rxn02130_c: (R)-pantetheine amidohydrolase | H2O + Pantetheine <-> PAN + Cysteamine | cytosol | 3.5.1.92 | - | -
rxn12510_c: ATP:pantothenate 4'-phosphotransferase | PAN + ATP <-> 4-phosphopantothenate + ADP + H+ | cytosol | 2.7.1.33 | gvh:HMPREF9231_0649 | -

Genes: gvh:HMPREF9231_0674, gvh:HMPREF9231_0402, gva:HMPREF0424_0605, gvh:HMPREF9231_0594, gvh:HMPREF9231_0649, gvh:HMPREF9231_0081, gvh:HMPREF9231_0309